filtered-Reactions.tbl (DriesClose/Validation-PaRMMoSaHN): poly(3-O-beta-D-glucopyranosyl-N-acetylgalactosamine 1-phosphate) wall teichoic acid biosynthesis
Organism: an organism or community that the file does not name
8 reactions and 22 genes.

- H2O + ATP -> Phosphate + H+ + ADP in the cytosol. ATP phosphohydrolase (protein-secreting) (EC 7.1.2.2, 3.6.3.14), encoded by (KDHFCO_10065 and KDHFCO_10075) or KDHFCO_01420 or KDHFCO_01425 or KDHFCO_01725 or KDHFCO_01730 or KDHFCO_06260 or KDHFCO_06265 or KDHFCO_06510 or KDHFCO_08035 or KDHFCO_08250 or KDHFCO_08415 or KDHFCO_09605 or KDHFCO_09630 or KDHFCO_09810 or KDHFCO_09815 or KDHFCO_10050 or KDHFCO_10265.
- H2O + UDP-N-acetylglucosamine -> UDP + N-Acetyl-D-mannosamine in the cytosol. UDP-N-acetyl-D-glucosamine 2-epimerase (EC 5.1.3.14), encoded by KDHFCO_06320 or KDHFCO_06325 or KDHFCO_06330.
- UDP-N-acetylglucosamine <-> UDP-N-acetyl-D-mannosamine in the cytosol. UDP-N-acetyl-D-glucosamine 2-epimerase (EC 5.1.3.14), encoded by KDHFCO_06320 or KDHFCO_06325 or KDHFCO_06330.
- H2O + UDP-N-acetyl-D-mannosamine -> UDP + N-Acetyl-D-mannosamine in the cytosol. N-acetyl-D-mannosamine N-acetylmannosaminohydrolase (EC 5.1.3.14), encoded by KDHFCO_06320 or KDHFCO_06325 or KDHFCO_06330.
- Prenol-45n teichoic acid + Peptidoglycan polymer (n-1 subunits) <-> H+ + Undecaprenylphosphate + glycerol teichoic acid (n=45), linked, unsubstituted in the cytosol. Teichoic acid (unsubstituted) export (EC 7.5.2.4, 3.6.3.40), encoded by KDHFCO_08415.
- UDP-N-acetylglucosamine + Undecaprenylphosphate <-> UMP + Undecaprenyl diphospho N-acetyl-glucosamine in the cytosol. UDP-N-acetyl-D-glucosamine:undecaprenyl-phosphate N-acetyl-D-glucosamine phosphotransferase (EC 2.7.8.33), encoded by KDHFCO_10255.
- Peptidoglycan polymer (n-1 subunits) + Prenol-45n teichoic acid-glucose substituted <-> H+ + Undecaprenylphosphate + glycerol teichoic acid (n=45), linked, glucose substituted in the cytosol. Teichoic acid (glucose substituted) export (EC 7.5.2.4, 3.6.3.40), encoded by KDHFCO_08415.
- Peptidoglycan polymer (n-1 subunits) + Prenol-45n teichoic acid-alanine substituted <-> H+ + Undecaprenylphosphate + glycerol teichoic acid (n=45), linked, D-ala substituted in the cytosol. Teichoic acid (D-alanine substituted) export (EC 7.5.2.4, 3.6.3.40), encoded by KDHFCO_08415.

Genes: KDHFCO_10065, KDHFCO_10075, KDHFCO_01420, KDHFCO_01425, KDHFCO_01725, KDHFCO_01730, KDHFCO_06260, KDHFCO_06265, KDHFCO_06510, KDHFCO_08035, KDHFCO_08250, KDHFCO_08415, KDHFCO_09605, KDHFCO_09630, KDHFCO_09810, KDHFCO_09815, KDHFCO_10050, KDHFCO_10265, KDHFCO_06320, KDHFCO_06325, KDHFCO_06330, KDHFCO_10255